One subsystem of Leaf187 (apachecolab/GEM-Generation-Pipeline), a genome-scale metabolic model of an organism or community that the file does not name: 18 reactions and 31 genes.

1. Acetaldehyde dehydrogenase (acetylating), EC 1.2.1.10
   Acetaldehyde + CoA + NAD+ ⇌ Acetyl-CoA + H+ + NADH  (cytosol)
   Genes: WP_055967372.1
   Rhea 23288, 23289; KEGG R00228; MetaNetX MNXR190509

2. Phosphotransacetylase, EC 2.3.1.8
   Acetyl-CoA + Phosphate ⇌ Acetyl phosphate + CoA  (cytosol)
   Genes: WP_055969917.1
   Rhea 19521, 19522; KEGG R00230; MetaNetX MNXR188714

3. Acetate kinase, EC 2.7.2.1, 2.7.2.15
   Acetate + ATP ⇌ Acetyl phosphate + ADP  (cytosol)
   Genes: WP_023469051.1
   Rhea 11352, 11353; KEGG R00315; MetaNetX MNXR95269

4. Alcohol dehydrogenase (glycerol), EC 1.1.1.21, 1.1.1.72
   D-Glyceraldehyde + H+ + NADH ⇌ Glycerol + NAD+  (cytosol)
   Genes: WP_055967372.1 or WP_055968451.1 or WP_055969626.1
   Rhea 30027, 30028; KEGG R01036; MetaNetX MNXR95709

5. Aldehyde dehydrogenase  aminoacetaldehyde  NAD
   Aminoacetaldehyde C2H5NO + H_2O + NAD+ → Glycine + 2 H+ + NADH  (cytosol)
   Genes: WP_023467170.1 or WP_055970164.1
   MetaNetX MNXR95752

6. Dihydroxyacetone phosphotransferase, EC 2.7.1.121
   Dihydroxyacetone + Phosphoenolpyruvate → Dihydroxyacetone phosphate + Pyruvate  (cytosol)
   Genes: WP_035398129.1 or (WP_012371023.1 and WP_035398129.1) or (WP_023467763.1 and WP_035398129.1 and WP_050678341.1)
   Rhea 18381, 18382; KEGG R01012; MetaNetX MNXR97364

7. Methylglyoxal synthase, EC 4.2.3.3
   Dihydroxyacetone phosphate → Methylglyoxal + Phosphate  (cytosol)
   Genes: WP_023467379.1 (can also be spontaneous)
   Rhea 17937, 17938; KEGG R01016; MetaNetX MNXR101551

8. Aldose reductase (methylglyoxal), EC 1.1.1.-
   H+ + Methylglyoxal + NADPH → Acetol cytosol + NADP+  (cytosol)
   Genes: WP_023468374.1 or WP_023469549.1 or WP_023469640.1 or WP_055966699.1 or WP_055967028.1 or WP_055969656.1
   Rhea 27986, 27987; KEGG R02528; MetaNetX MNXR95788

9. D-Lactaldehyde:NAD+ 1-oxidoreductase, EC 1.1.1.78, 1.1.1.79
   H+ + Methylglyoxal + NADH → D-Lactaldehyde + NAD+  (cytosol)
   Genes: WP_023467840.1
   Rhea 24528, 24529; KEGG R02527; MetaNetX MNXR101008

10. Propane-1,2-diol:NADP+ 1-oxidoreductase, EC 1.1.1
   H+ + D-Lactaldehyde + NADPH → (R)-Propane-1,2-diol + NADP+  (cytosol)
   MetaNetX MNXR103108

11. Lactoylglutathione lyase, EC 4.4.1.5
   Reduced glutathione + Methylglyoxal → (R)-S-Lactoylglutathione  (cytosol)
   Genes: WP_023468141.1 or WP_023468778.1 or WP_055968330.1
   Rhea 19069, 19070; KEGG R02530; MetaNetX MNXR100355

12. Hydroxyacylglutathione hydrolase, EC 3.1.2.6
   H_2O + (R)-S-Lactoylglutathione → Reduced glutathione + H+ + D-Lactate  (cytosol)
   Genes: WP_023468141.1 or WP_023469362.1 or WP_055970106.1
   Rhea 25245, 25246; KEGG R01736; MetaNetX MNXR100353

13. D-lactate dehydrogenase, EC 1.1.1.28
   D-Lactate + NAD+ ⇌ H+ + NADH + Pyruvate  (cytosol)
   Rhea 16369, 16370; KEGG R00704; MetaNetX MNXR101037

14. 2-aceto-2-hydroxybutanoate synthase, EC 2.2.1.6
   2-Oxobutanoate + H+ + Pyruvate → (S)-2-Aceto-2-hydroxybutanoate + CO_2  (cytosol)
   Genes: WP_053452454.1 or WP_055968796.1
   Rhea 27654, 27655; KEGG R08648; MetaNetX MNXR151587

15. Phosphoenolpyruvate carboxylase, EC 4.1.1.31
   CO_2 + H_2O + Phosphoenolpyruvate → H+ + Oxaloacetate + Phosphate  (cytosol)
   Genes: WP_023467697.1
   Rhea 23072, 23073; KEGG R00345; MetaNetX MNXR103096

16. Pyruvate formate lyase, EC 2.3.1.54
   CoA + Pyruvate → Acetyl-CoA + Formate  (cytosol)
   Genes: WP_023467263.1 or WP_055966668.1 or (WP_023467263.1 and WP_055966668.1)
   Rhea 11844, 11845; KEGG R00212; MetaNetX MNXR188637

17. Lactaldehyde dehydrogenase, EC 1.2.1.22
   H_2O + L-Lactaldehyde + NAD+ → 2 H+ + L-Lactate + NADH  (cytosol)
   Genes: WP_023467170.1 or WP_035398803.1 or WP_055968451.1 or WP_055970164.1
   Rhea 14277, 14278; KEGG R01446; MetaNetX MNXR101018

18. 2 oxoglutarate decarboxylase, EC 4.1.1.71
   2-Oxoglutarate + H+ → CO_2 + Succinic semialdehyde  (cytosol)
   Genes: WP_053452454.1 or WP_055966685.1
   Rhea 10524, 10525; KEGG R00272; MetaNetX MNXR102243

Genes: WP_055967372.1, WP_053452454.1, WP_055968796.1, WP_023469051.1, WP_055968451.1, WP_055969626.1, WP_023467170.1, WP_055970164.1, WP_023468374.1, WP_023469549.1, WP_023469640.1, WP_055966699.1, WP_055967028.1, WP_055969656.1, WP_035398129.1, WP_012371023.1, WP_023467763.1, WP_050678341.1, WP_023468141.1, WP_023469362.1, WP_055970106.1, WP_023467840.1, WP_035398803.1, WP_023468778.1, WP_055968330.1, WP_023467379.1, WP_055966685.1, WP_023467263.1, WP_055966668.1, WP_023467697.1, WP_055969917.1

Subsystem: Pyruvate metabolism